Naphthalene degradation in Lacticaseibacillus rhamnosus
Subsystem of Lactobacillus rhamnosus strain Lrh43 (Tjmoutinho/Lactobacillus), a genome-scale metabolic model of Lacticaseibacillus rhamnosus. It holds 7 reactions and 3 genes.
The model file names no subsystems; reactions are grouped by the subsystem or pathway that their identifiers have in BiGG, VMH, KEGG or MetaCyc, so a group may be only a fragment of its pathway.

1. rxn04723 (rxn04723_c), EC 1.2.1.-
   H2O + NAD + 3-Methylsalicylaldehyde ⇌ NADH + 2 H+ + 3-Methylsalicylate  (cytosol)
   Genes: 47715_._175_._peg_._1844

2. (2-naphthyl)methanol:NAD+ oxidoreductase (rxn04736_c), EC 1.1.1.1
   NAD + (2-Naphthyl)methanol ⇌ NADH + H+ + 2-Naphthaldehyde  (cytosol)
   Genes: 47715_._175_._peg_._2788 or 47715_._175_._peg_._948

3. rxn04737 (rxn04737_c), EC 1.2.1.-
   H2O + NAD + 2-Naphthaldehyde ⇌ NADH + 2 H+ + 2-Naphthoic acid  (cytosol)
   Genes: 47715_._175_._peg_._1844

4. salicylaldehyde:NAD+ oxidoreductase (rxn02107_c), EC 1.2.1.-, 1.2.1.65
   H2O + NAD + Salicylaldehyde ⇌ NADH + 2 H+ + SALC  (cytosol)
   Genes: 47715_._175_._peg_._1844

5. 1-hydroxymethylnaphthalene:NAD+ oxidoreductase (rxn04726_c), EC 1.1.1.1
   NAD + 1-Naphthalenemethanol ⇌ NADH + H+ + 1-Naphthaldehyde  (cytosol)
   Genes: 47715_._175_._peg_._2788 or 47715_._175_._peg_._948

6. rxn04727 (rxn04727_c), EC 1.2.1.-
   H2O + NAD + 1-Naphthaldehyde ⇌ NADH + 2 H+ + 1-Naphthoic acid  (cytosol)
   Genes: 47715_._175_._peg_._1844

7. rxn04744 (rxn04744_c), EC 1.2.1.-
   H2O + NAD + 4-Hydroxymethylsalicylaldehyde ⇌ NADH + 2 H+ + 4-Hydroxymethylsalicylate  (cytosol)
   Genes: 47715_._175_._peg_._1844

Genes: 47715_._175_._peg_._1844, 47715_._175_._peg_._2788, 47715_._175_._peg_._948